1358410.3 (emmamglass/PATHGENN): Reactions with no subsystem
Organism: Campylobacter coli 15-537360
88 reactions and 82 genes.
The model names genes by KEGG entries, such as ccq:N149_0524. These are probably homologs, not this organism's own genes.

reaction | equation | compartment | EC | gene rule | PMID
rxn31312_c: 2-oxoglutarate synthase | CO2 + Succinyl-CoA + Reducedferredoxin + H+ <-> CoA + 2-Oxoglutarate + Oxidizedferredoxin | cytosol | 1.2.7.3 | ccq:N149_0524 or cjp:A911_02615 or ccq:N149_0525 or ccc:G157_05975 | -
rxn30091_c: Ornithine Aminotransferase | 2,5-Diaminopentanoate + 2-Oxoglutarate -> L-Glutamate + L-Glutamate5-semialdehyde | cytosol | - | - | -
protein_rxn: Protein biosynthesis | 0.5 L-Alanine + 0.25 L-Arginine + 0.5 L-Asparagine + 0.5 L-Aspartate + 0.05 L-Cysteine + 0.25 L-Glutamine + 0.5 L-Glutamate + 0.5 Glycine + 0.05 L-Histidine + 0.5 L-Isoleucine + 0.5 L-Leucine + 0.5 L-Lysine + 0.25 L-Methionine + 0.5 L-Phenylalanine + 0.25 L-Proline + 0.5 L-Serine + 0.5 L-Threonine + 0.05 L-Tryptophan + 0.25 L-Tyrosine + 0.5 L-Valine + H2O + 20 ATP -> Protein biosynthesis + 20 ADP + 20 Phosphate | cytosol | - | - | -
biomass_GmNeg: Biomass Reaction | 0.4 Protein biosynthesis + 0.15 RNA transcription + 0.05 DNA replication + 0.05 Lipid + 0.2 Cofactor Pool + 20 H2O + 20 ATP -> Biomass + 20 ADP + 20 Phosphate | cytosol | - | - | -
rxn35454_c: (FeFe)-hydrogenase | 2 H+ + 2 Reducedferredoxin <-> H2 + 2 Oxidizedferredoxin | cytosol | 1.12.7.2, 1.12.99.- | mfo:Metfor_0144 or atm:ANT_22050 or hala:Hrd1104_02775 | -
rxn35488_c: Hydrogen-sulfide:ferredoxin oxidoreductase | 7 H+ + Selenite + 6 Reducedferredoxin <-> 3 H2O + Selenide + 6 Oxidizedferredoxin | cytosol | 1.8.7.1 | stq:Spith_1681 | -
rxn06418_c: Hydrogen selenide:NADP+ oxidoreductase | 3 H2O + 3 NADPH + Selenide -> 3 NADP + 10 H+ + Selenite | cytosol | 1.8.1.2 | - | -
rxn13994_c: AMP,sulfite:(acceptor) oxidoreductase | AMP + 2 Cytochrome c3+ + Selenite <-> 2 Cytochrome c2+ + Adenylylselenate | cytosol | 1.8.99.2 | amt:Amet_3494 | -
rxn33884_c: Cytochrome C Oxidase | O2 + 4 H+ + 4 Cytochrome c2+ <-> 2 H2O + 4 Cytochrome c3+ | cytosol | 1.7.2.1, 1.9.3.1 | hhy:Halhy_4875 or shew:CKQ84_06780 | -
rxn14173_c: Nitrite:(acceptor) oxidoreductase | H2O + Nitrite + 2 Cytochrome c3+ <-> Nitrate + 3 H+ + 2 Cytochrome c2+ | cytosol | 1.7.99.4 | ccq:N149_0721 | -
rxn00023_c: Thiosulfate:ferricytochrome-c oxidoreductase | 2 H2S2O3 + 2 Cytochrome c3+ -> Tetrathionate + 2 H+ + 2 Cytochrome c2+ | cytosol | 1.8.2.2 | - | -
rxn03372_c: ATP:adenylylsulfate 3'-phosphotransferase | Adenylylselenate + ATP <-> 3'-Phosphoadenylylselenate + ADP + H+ | cytosol | 2.7.1.25 | taz:TREAZ_1731 or bju:BJ6T_83700 or pmob:HG718_01310 or cad:Curi_c25190 or ahu:A6A40_03165 | -
rxn06522_c: Monocarboxylic acid amide amidohydrolase | Monocarboxylic acid amide + H2O <-> Carboxylic acid + NH3 | cytosol | 3.5.1.4 | lagg:B0E33_10030 or vei:Veis_0353 | -
rxn13976_c: tRNA containing 5-carboxymethylaminomethyl-2-thiouridine:oxygenoxidoreductase | tRNA containing cnm5s2U + O2 + H2O <-> H2O2 + Glyoxalate + tRNA containing 5-aminomethyl-2-thiouridine | cytosol | 1.5.3.- | ccq:N149_0564 | -
rxn14216_c: S-adenosyl-L-methionine:tRNA 5-methylaminomethyl-2-thiouridinemethyltransferase | S-Adenosyl-L-methionine + tRNA containing 5-aminomethyl-2-thiouridine <-> S-Adenosyl-homocysteine + tRNA containing 5-methylaminomethyl-2-thiouridylate + H+ | cytosol | 2.1.1.61 | ccq:N149_0564 | -
rxn26310_c: Pled | 2 GTP <-> 2 PPi + cdiGMP + 2 H+ | cytosol | 2.7.7.65 | caby:Cabys_1654 or tjr:TherJR_1765 or paco:AACT_2886 or cni:Calni_2046 or dpr:Despr_2358 or slac:SKTS_23530 or jlv:G3257_10630 or tfr:BR63_17360 or dti:Desti_0042 or had:CDV25_03565 or lsd:EMK97_18055 or drm:Dred_1554 or gtl:EP073_05690 | -
rxn26073_c: Phosphodiesterase (Misleading) | H2O + cdiGMP <-> 5'-Phosphoguanylyl(3'->5')guanosine + H+ | cytosol | 3.1.4.52 | amac:MASE_09290 or amal:I607_15875 or saly:E8E00_16100 or psm:PSM_A1198 or zdf:AN401_00140 | -
rxn32810_c: 3'(2'),5'-BISPHOSPHATE-NUCLEOTIDASE-RXN | Adenosine 3-5-bisphosphate + H2O -> Phosphate + AMP | cytosol | 3.1.3.7 | dal:Dalk_2742 or kst:KSMBR1_2007 or ccq:N149_1633 | -
rxn30541_c: 3-Methyl-2-Oxobutanoate:Lipoamide Oxidoreductase(Decarboxylating And Acceptor-2-Methylpropanoylating) | 3-Methyl-2-oxobutanoate + Lipoamide + H+ -> S-(2-Methylpropionyl)-dihydrolipoamide + CO2 | cytosol | 1.2.4.4 | sta:STHERM_c19760 | -
rxn31250_c: 2-oxoisovalerate dehydrogenase, putative / 3-methyl-2-oxobutanoate dehydrogenase, putative / branched-chain alpha-keto acid dehydrogenase E1 alpha subunit, putative | 2-Oxo-3-methylvalerate + H+ + Lipoamide <-> S-(2-Methylbutanoyl)-dihydrolipoamide + CO2 | cytosol | 1.2.4.4 | sta:STHERM_c19760 | -
rxn12059_c: Plastoquinol:oxidized-plastocyanin oxidoreductase | Plastoquinol-9 + 2 Oxidized plastocyanin <-> Plastoquinone A + 2 Reduced plastocyanin + 2 H+ | cytosol | 1.10.9.1 | gbm:Gbem_1088 | -
rxn11995_c: Plastoquinol:oxidized-plastocyanin oxidoreductase | Plastoquinol-1 + 2 Oxidized plastocyanin <-> Plastoquinone-1 + 2 H+ + 2 Reduced plastocyanin | cytosol | 1.10.9.1 | gbm:Gbem_1088 | -
rxn06485_c: tRNA-guanine:queuine tRNA-ribosyltransferase | Base Q + tRNA guanine <-> tRNA queuine + Guanine | cytosol | 2.4.2.29 | ccq:N149_0943 or psf:PSE_3210 | -
rxn11663_c: 4-(phosphonooxy)threonine:NAD oxidoreductase | NAD + 4-(Phosphonooxy)-threonine -> NADH + CO2 + 3-Amino-2-oxopropyl phosphate | cytosol | 1.1.1.262 | ccq:N149_1192 or rhj:HZY79_12550 | -
rxn31408_c: Hydrogen Sulfide Nadp Oxidoreductase | 3 H2O + NADP + H2S <-> NADPH + 5 H+ + Sulfite | cytosol | - | mdr:MDOR_23490 | -
rxn33241_c: O3-Acetyl-L-serine acetate-lyase (adding hydrogen sulfide) | H2S2O3 + O-Acetyl-L-serine + trdrd <-> Acetate + H+ + Sulfite + L-Cysteine + trdox | cytosol | 2.5.1.47, 2.5.1.49 | ccq:N149_1686 or ccq:N149_0886 | -
rxn10003_c: phosphopantothenate-cysteine ligase | CTP + L-Cysteine + 4-phosphopantothenate -> Phosphate + H+ + CDP + (R)-4'-Phosphopantothenoyl-L-cysteine | cytosol | - | - | -
rxn09310_c: thiazole phosphate synthesis | ATP + L-Tyrosine + L-Cysteine + 1-deoxy-D-xylulose5-phosphate -> 4-Hydroxy-benzylalcohol + H2O + CO2 + PPi + AMP + L-Alanine + 2 H+ + 4-Methyl-5--2-phosphoethyl-thiazole | cytosol | - | - | -
rxn02875_c: N-Acetylmuramoyl-Ala amidohydrolase | N-Acetylmuramoyl-Ala + H2O <-> N-Acetyl-D-muramoate + L-Alanine | cytosol | 3.5.1.28 | ccq:N149_0563 or hals:D7D81_12815 or cth:Cthe_0605 | -
rxn12239_c: 4-hydroxy-benzyl-alcohol dehydrogenase | 4-Hydroxy-benzylalcohol + NAD -> NADH + H+ + p-Hydroxybenzaldehyde | cytosol | - | - | -
rxn28381_c: Histidinol dehydrogenase | H2O + 2 NAD + L-Histidinol <-> 2 NADH + 3 H+ + L-Histidine | cytosol | 1.1.1.23 | ccq:N149_0162 | -
rxn37889_c: 1.3.1.10-RXN | Acyl-[acyl-carrier protein] + NADP <-> trans-2,3-Dehydroacyl-[acyl-carrier protein] + NADPH + H+ | cytosol | 1.3.1.10, 1.3.1.104, 1.3.1.39 | ccq:N149_1361 | -
rxn16221_c: CTP:tRNA cytidylyltransferase | tRNA with a 3' cytidine + CTP <-> tRNA with a 3' CC + PPi + H+ | cytosol | 2.7.7.72 | ccq:N149_0733 | -
rxn16223_c: ATP:tRNA adenylyltransferase | tRNA with a 3' CC + ATP <-> tRNA with a 3' CCA end + PPi + H+ | cytosol | 2.7.7.72 | ccq:N149_0733 | -
rxn06741_c: Udp-N-Acetyl-D-Galactosamine:D-Glucuronyl-N-Acetyl-1,3-Beta-D-Galactosaminylproteoglycan Beta-1,4-N-Acetylgalactosaminyltransferase | D-Glucuronyl-N-acetyl-1,3-beta-D-galactosaminylproteoglycan + UDP-N-acetyl-D-galactosamine <-> N-Acetyl-beta-D-galactosaminyl-1,4-beta-D-glucuronyl-N-acetyl-1,3- beta-D-galactosaminylproteoglycan + UDP | cytosol | 2.4.1.175 | fbl:Fbal_0446 or ag:BAC00523 | -
rxn07241_c: Alpha-D-Glucuronate:N-Acetyl-Beta-D-Galactosaminyl-(1->4)-Beta-D-Glucuronosyl-Proteoglycan 3-Beta-Glucuronosyltransferase | N-Acetyl-beta-D-galactosaminyl-(1->4)-beta-D- glucuronosylproteoglycan + UDPglucuronate <-> beta-D-Glucuronosyl-(1->3)-N-acetyl-beta-D-galactosaminyl-(1->4)- beta-D-glucuronosylproteoglycan + UDP | cytosol | 2.4.1.226 | fbl:Fbal_0446 or ag:BAC00523 | -
rxn31397_c: Methanol Hydrogen Peroxide Oxidoreductase | Methanol + H2O2 -> Formaldehyde + 2 H2O | cytosol | 1.11.1.21, 1.11.1.6, 1.11.1.7 | ccq:N149_1504 or ccq:N149_1350 | -
rxn34626_c: (S)-2-Acetolactate pyruvate-lyase (carboxylating) | 2-Hydroxyethyl-ThPP + Pyruvate <-> (2S)-2-hydroxy-2-methyl-3-oxobutanoate + TPP | cytosol | 2.2.1.6 | ccc:G157_03230 or ccq:N149_1237 or ccc:G157_02420 | -
rxn31792_c: (S)-2-Aceto-2-hydroxybutanoate pyruvate-lyase (carboxylating) | 2-Oxobutyrate + 2-Hydroxyethyl-ThPP <-> 2-Aceto-2-hydroxybutanoate + TPP | cytosol | 2.2.1.6 | ccc:G157_03230 or ccq:N149_1237 or ccc:G157_02420 | -
rxn33391_c: 2-Acetolactate pyruvate-lyase (carboxylating) | Pyruvate + 2-Hydroxyethyl-ThPP <-> TPP + ALCTT | cytosol | 2.2.1.6 | ccc:G157_03230 or ccq:N149_1237 or ccc:G157_02420 | -
rxn14132_c: [enzyme]-S-sulfanylcysteine:tRNA-uridine sulfurtransferase(ATP-hydrolysing) | tRNA uridine + C15812 + ATP <-> tRNA containing s2U + C15811 + PPi + AMP | cytosol | 2.8.1.4 | ccq:N149_0121 or fph:Fphi_1863 or ccq:N149_0051 | -
rxn32605_c: dTDPglucose 4-epimerase | dTDPglucose <-> dTDP-galactose | cytosol | 5.1.3.2 | ccc:G157_03280 or ccc:G157_03235 | -
rxn15882_c: ATP:N-acetyl-D-glucosamine 1-phosphotransferase | N-Acetyl-beta-D-glucosamine + ATP <-> 2-acetamido-2-deoxy-1-O-phosphonato-alpha-D-glucopyranose + ADP + H+ | cytosol | 2.7.1.162 | pleo:OHA_1_02959 | -
rxn16485_c: UDP-glucose:ditrans,octacis-undecaprenyl-phosphate glucose phosphotransferase | (2Z,6Z,10Z,14Z,18Z,22Z,26Z,30Z,34E,38E)-3,7,11,15,19,23,27,31,35,39,43-undecamethyltetratetraconta-2,6,10,14,18,22,26,30,34,38,42-undecaen-1-yl phosphate + UDP-glucose <-> alpha-D-Glucopyranosyl-diphospho-ditrans,octacis-undecaprenol + UMP | cytosol | 2.7.8.31 | bic:LMTR13_09660 | -
rxn20161_c: Malate Oxidase | O2 + L-Malate -> H2O2 + Oxaloacetate | cytosol | 1.1.3.3 | ccc:G157_06675 | -
rxn34191_c: Acylphosphatase | H2O + 1,3-Bisphospho-D-glycerate -> Phosphate + H+ + 3-Phosphoglycerate | cytosol | 3.6.1.7 | eav:EH197_11055 | -
rxn15544_c: R05659 | 2-Inosose -> D-2,3-Diketo 4-deoxy-epi-inositol + H2O | cytosol | - | vne:CFK40_03845 | -
rxn03264_c: Atp:L-Selenomethione S-Adenosyltransferase | H2O + ATP + Selenomethionine <-> Se-Adenosylselenomethionine + Phosphate + PPi + H+ | cytosol | 2.5.1.6 | ccc:G157_03440 | -
rxn02030_c: Acetaldehyde oxime hydro-lyase | Aldoxime <-> R-CN + H2O | cytosol | 4.99.1.5 | noh:G5V57_16060 | -
rxn06429_c: NADH:(quinone-acceptor) oxidoreductase | Vitamin K + NADH + H+ <-> Reduced Vitamin K + NAD | cytosol | 1.6.5.2 | bcz:BCE33L3128 or asip:AQUSIP_23710 | -
rxn16520_c: UDP-N-acetyl-D-glucosamine:protein-O-beta-N-acetyl-D-glucosaminyl transferase | [Protein]-L-serine + UDP-N-acetylglucosamine <-> [Protein]-3-O-(N-acetyl-D-glucosaminyl)-L-serine + UDP | cytosol | 2.4.1.255 | cyp:PCC8801_3267 | -
rxn35518_c: Aconitate Hydratase, Glyoxysome | Citrate <-> Isocitrate | cytosol | 4.2.1.3 | ccq:N149_0775 | -
rxn30666_c: FA_Synth | H2O + 7 ATP + 14 NADPH + 8 Acetyl-CoA + 6 H+ -> 14 NADP + 7 ADP + 7 Phosphate + 8 CoA + Palmitate | cytosol | - | - | -
rxn18910_c: Sodium Pump | H2O [extracellular] + 2 K+ [extracellular] + ATP [cytosol] + 3 Na+ [extracellular] -> 2 K+ [cytosol] + 3 Na+ [cytosol] + ADP [cytosol] + Phosphate [cytosol] + H+ [cytosol] | several | 3.6.3.9, 7.2.2.l | - | -
cofactor_rxn: Cofactor Pool | 0.005 Folate + 0.005 Mn2+ + 0.005 Ca2+ + 0.005 Cl- + 0.005 BIOT + 0.005 PAN + 0.005 Pyridoxol + 0.005 Nicotinamide + 0.005 ABEE + 0.005 Riboflavin + 0.005 Thiamin + 0.005 Co2+ + 0.005 Mg + 0.005 Na+ + 0.005 Fe2+ + 0.005 K+ + 0.005 Acetyl-CoA + 0.0005 CoA + 0.0005 FAD + 0.005 NAD + 0.005 NADH + 0.005 NADP + 0.005 NADPH + 0.005 ATP + 0.005 ADP + 0.5 Phosphate + 0.005 PPi + 0.005 GTP + 0.005 GDP -> Cofactor Pool | cytosol | - | - | -
rxn10202_c: Glycerol-3-Phosphate: Acyl-Coa Acyltransferase (16:0) | H+ + Glycerol-3-phosphate + Palmitoyl-CoA -> 1-hexadecanoyl-sn-glycerol 3-phosphate + CoA | cytosol | 2.3.1.15 | - | -
rxn10211_c: palmitoyl-1-acylglycerol-3-phosphate O-acyltransferase | Palmitoyl-CoA + 1-hexadecanoyl-sn-glycerol 3-phosphate -> CoA + 1,2-dihexadecanoyl-sn-glycerol 3-phosphate | cytosol | 2.3.1.51 | - | -
rxn08309_c: CDP-diacylglycerol synthetase (n-C16:0) | 1,2-dihexadecanoyl-sn-glycerol 3-phosphate + CTP -> CDP-1,2-dihexadecanoylglycerol + PPi + H+ | cytosol | 2.7.7.41 | - | -
rxn09111_c: Phosphatidylglycerol synthase (n-C16:0) | Glycerol-3-phosphate + CDP-1,2-dihexadecanoylglycerol -> CMP + Phosphatidylglycerophosphate dihexadecanoyl | cytosol | 2.7.8.5 | - | -
lipid_rxn: Lipid composition | 0.005 Phosphatidylglycerophosphate dihexadecanoyl + 0.005 Phosphatidylglycerol dioctadecanoyl + 0.005 Diglucosyl-1,2 dimyristoylglycerol + 0.005 Phosphatidylglycerophosphate ditetradecanoyl + 0.005 Diglucosyl-1,2 dipalmitoylglycerol + 0.005 Monoglucosyl-1,2 dipalmitoylglycerol + 0.005 Monoglucosyl-1,2 dimyristoylglycerol -> Lipid | cytosol | - | - | -
rxn09065_c: Phosphatidate phosphatase (n-C16:0) | H2O + 1,2-dihexadecanoyl-sn-glycerol 3-phosphate -> Phosphate + H+ + 1,2-Diacyl-sn-glycerol dihexadecanoyl | cytosol | 3.1.3.4 | - | -
rxn10280_c: palmitoyl-UDP-glucosyltransferase (monoglucosyl) | 1,2-Diacyl-sn-glycerol dihexadecanoyl + UDP-glucose -> Monoglucosyl-1,2 dipalmitoylglycerol + UDP | cytosol | - | - | -
rxn10271_c: palmitoyl-UDP-glucosyltransferase (diglucosyl) | UDP-glucose + Monoglucosyl-1,2 dipalmitoylglycerol -> Diglucosyl-1,2 dipalmitoylglycerol + UDP | cytosol | - | - | -
rxn00339_c: L-Aspartate:ammonia ligase (ADP-forming) | ATP + NH3 + L-Aspartate -> L-Asparagine + ADP + Phosphate + H+ | cytosol | 6.3.1.4 | - | -
rxn08131_c: 4-amino-2-methyl-5-phosphomethylpyrimidine synthetase | H2O + NAD + AIR -> NADH + 2 Formate + 3 H+ + 4-Amino-5-phosphomethyl-2-methylpyrimidine | cytosol | - | - | -
rxn30090_c: Arginase | H2O + L-Arginine -> Urea + 2,5-Diaminopentanoate | cytosol | - | - | -
rxn10054_c: dCMP deaminase (CMP) | H2O + CMP + H+ -> NH3 + UMP | cytosol | 3.5.4.12 | - | -
rxn10954_c: Fatty Acid Biosynthesis (N-C18:0) | 16 NADPH + 15 H+ + Acetoacetyl-ACP + 7 Malonyl-acyl-carrierprotein- -> 8 H2O + 16 NADP + 7 CO2 + 7 ACP + Octadecanoyl-ACP | cytosol | - | - | -
rxn08551_c: glycerol-3-phosphate acyltransferase (C18:0) | Octadecanoyl-ACP + H+ + Glycerol-3-phosphate -> 1-octadecanoyl-sn-glycerol 3-phosphate + ACP | cytosol | 2.3.1.15 | - | -
rxn08088_c: 1-octadecanoyl-sn-glycerol 3-phosphate O-acyltransferase (n-C18:0) | 1-octadecanoyl-sn-glycerol 3-phosphate + 2 H+ + Octadecanoyl-ACP -> 1,2-dioctadecanoyl-sn-glycerol 3-phosphate + ACP | cytosol | 2.3.1.51 | - | -
rxn08311_c: CDP-diacylglycerol synthetase (n-C18:0) | 1,2-dioctadecanoyl-sn-glycerol 3-phosphate + CTP -> CDP-1,2-dioctadecanoylglycerol + PPi + H+ | cytosol | 2.7.7.41 | - | -
rxn09113_c: Phosphatidylglycerol synthase (n-C18:0) | Glycerol-3-phosphate + CDP-1,2-dioctadecanoylglycerol -> CMP + Phosphatidylglycerophosphate dioctadecanoyl | cytosol | 2.7.8.5 | - | -
rxn09106_c: phosphatidylglycerol phosphate phosphatase (n-C18:0) | Phosphatidylglycerophosphate dioctadecanoyl + H2O -> Phosphate + H+ + Phosphatidylglycerol dioctadecanoyl | cytosol | 3.1.3.27 | - | -
rna_rxn: RNA transcription | 0.5 CTP + 0.5 UTP + 2 ATP + 0.5 GTP + H2O -> RNA transcription + 2 ADP + 2 Phosphate + PPi | cytosol | - | - | -
rxn11937_c: Nitrogen:(NAD) oxidoreductase (N2O-forming) | H2O + NAD + N2 -> NADH + H+ + Nitrous oxide | cytosol | 1.7.99.6 | - | -
rxn22397_c: Nitric Oxide Reductase [Nad(P), Nitrous Oxide-Forming] | Nitrous oxide + NAD(P)+ + H2O -> 2 NO + NADH-P-OR-NOP + H+ | cytosol | 1.7.1.14 | - | -
rxn20769_c: Nitric Oxide,Nad(P)H:Oxygen Oxidoreductase | 2 O2 + 2 NO + NADH-P-OR-NOP -> H+ + 2 Nitrate + NAD(P)+ | cytosol | 1.14.12.17 | - | -
dna_rxn: DNA replication | dATP + 0.5 dCTP + TTP + 0.5 dGTP + 4 ATP + H2O -> DNA replication + 4 ADP + 4 Phosphate + PPi | cytosol | - | - | -
rxn28797_c: RXN0-902 | H2O + HYXN -> 2 H+ + XAN | cytosol | - | - | -
rxn08547_c: glycerol-3-phosphate acyltransferase (C14:0) | Glycerol-3-phosphate + Myristoyl-ACP -> ACP + 1-tetradecanoyl-sn-glycerol 3-phosphate | cytosol | 2.3.1.15 | - | -
rxn08084_c: 1-tetradecanoyl-sn-glycerol 3-phosphate O-acyltransferase (n-C14:0) | 1-tetradecanoyl-sn-glycerol 3-phosphate + H+ + Myristoyl-ACP -> 1,2-ditetradecanoyl-sn-glycerol 3-phosphate + ACP | cytosol | 2.3.1.51 | - | -
rxn09063_c: Phosphatidate phosphatase (n-C14:0) | H2O + 1,2-ditetradecanoyl-sn-glycerol 3-phosphate -> Phosphate + H+ + 1,2-Diacyl-sn-glycerol ditetradecanoyl | cytosol | 3.1.3.4 | - | -
rxn10281_c: myristoyl-UDP-glucosyltransferase (monoglucosyl) | 1,2-Diacyl-sn-glycerol ditetradecanoyl + UDP-glucose -> Monoglucosyl-1,2 dimyristoylglycerol + UDP | cytosol | - | - | -
rxn10272_c: myristoyl-UDP-glucosyltransferase (diglucosyl) | UDP-glucose + Monoglucosyl-1,2 dimyristoylglycerol -> UDP + Diglucosyl-1,2 dimyristoylglycerol | cytosol | - | - | -
rxn08307_c: CDP-diacylglycerol synthetase (n-C14:0) | CTP + 1,2-ditetradecanoyl-sn-glycerol 3-phosphate -> PPi + H+ + CDP-1,2-ditetradecanoylglycerol | cytosol | 2.7.7.41 | - | -
rxn09109_c: Phosphatidylglycerol synthase (n-C14:0) | CDP-1,2-ditetradecanoylglycerol + Glycerol-3-phosphate -> Phosphatidylglycerophosphate ditetradecanoyl + CMP | cytosol | 2.7.8.5 | - | -
rxn34705_c: Acetyl-Coa Carboxylase (Biotin-Dependent) | Carboxybiotin-carboxyl-carrier protein + Acetyl-CoA <-> Malonyl-CoA + Holo-[carboxylase] | cytosol | 6.4.1.2 | ccc:G157_06445 or ccq:N149_1583 | -
rxn34708_c: biotin carboxylase | ATP + H2CO3 + Holo-[carboxylase] <-> ADP + Phosphate + H+ + Carboxybiotin-carboxyl-carrier protein | cytosol | 6.3.4.14 | ccq:N149_1251 | -